Path2Models BMID000000141022: Arginine and proline metabolism
Organism: Oenococcus oeni (strain ATCC BAA-331 / PSU-1)
28 reactions and 28 genes.
The model assigns no subsystems; reactions are grouped by the KEGG pathway of their KEGG reaction, so a group may be only a fragment of its pathway. Arrows are two-way because the pipeline did not curate directions.

- H(+) + L-glutamine zwitterion + ADP + phosphate <-> NH4(+) + ATP + L-glutamate in the intracellular. L-Glutamate:ammonia ligase (ADP-forming) (EC 6.3.1.2), encoded by OEOE_0952 or MetaCyc_GHNL_951_MONOMER or MetaCyc_GHNL_952_MONOMER.
- ATP + L-glutamate <-> L-gamma-glutamyl phosphate(2-) + ADP in the intracellular. ATP:L-glutamate 5-phosphotransferase (EC 2.7.2.11), encoded by OEOE_0947 or MetaCyc_GHNL_947_MONOMER.
- H(+) + L-gamma-glutamyl phosphate(2-) + NADPH <-> L-glutamic 5-semialdehyde zwitterion + NADP(+) + phosphate in the intracellular. L-glutamate-5-semialdehyde:NADP+ 5-oxidoreductase (phosphorylating) (EC 1.2.1.41), encoded by OEOE_0948 or MetaCyc_GHNL_948_MONOMER.
- H(+) + H2O + (S)-1-pyrroline-5-carboxylate <-> L-glutamic 5-semialdehyde zwitterion in the intracellular. R03314, no gene assigned.
- 2 H(+) + (S)-1-pyrroline-5-carboxylate + NADPH <-> L-proline + NADP(+) in the intracellular. L-Proline:NADP+ 5-oxidoreductase (EC 1.5.1.2), encoded by OEOE_0946 or MetaCyc_GHNL_946_MONOMER.
- H(+) + H(+) + NADPH + 1-pyrroline-3-hydroxy-5-carboxylate <-> NADP(+) + trans-4-hydroxy-L-proline zwitterion in the intracellular. trans-4-Hydroxy-L-proline:NADP+ 5-oxidoreductase (EC 1.5.1.12, 1.5.1.2), encoded by OEOE_0946.
- H(+) + H(+) + NADH(2-) + 1-pyrroline-3-hydroxy-5-carboxylate <-> NAD(+) + trans-4-hydroxy-L-proline zwitterion in the intracellular. trans-4-Hydroxy-L-proline:NAD+ 5-oxidoreductase (EC 1.5.1.12, 1.5.1.2), encoded by OEOE_0946.
- H(+) + FADH2 + 1-pyrroline-3-hydroxy-5-carboxylate <-> trans-4-hydroxy-L-proline zwitterion + FAD in the intracellular. trans-4-Hydroxy-L-proline:(acceptor) oxidoreductase (EC 1.5.-.-, 1.5.1.12, 1.5.99.8), encoded by OEOE_0946.
- H(+) + H(+) + NADH(2-) + (S)-1-pyrroline-5-carboxylate <-> L-proline + NAD(+) in the intracellular. L-Proline:NAD+ 5-oxidoreductase (EC 1.5.1.2, 1.5.99.8), encoded by OEOE_0946.
- 2 H(+) + NADH(2-) + 4-acetamidobutanoate <-> 4-acetamidobutanal + H2O + NAD(+) in the intracellular. N4-Acetylaminobutanal:NAD+ oxidoreductase (EC 1.2.1.3), encoded by MetaCyc_GHNL_1299_MONOMER.
- H2O + a peptide <-> L-proline + a peptide in the intracellular. R00135 (EC 3.4.11.5), encoded by OEOE_0576.
- H(+) + AH2 + (S)-1-pyrroline-5-carboxylate <-> L-proline + an oxidized electron acceptor in the intracellular. L-proline:(acceptor) oxidoreductase (EC 1.5.99.8), encoded by OEOE_0946.
- 4 H2O + 2 L-citrulline zwitterion + 2 nitric oxide + 3 NADP(+) <-> H(+) + 4 dioxygen + 3 NADPH + 2 L-argininium(1+) in the intracellular. L-Arginine,NADPH:oxygen oxidoreductase (nitric-oxide-forming) (EC 1.14.13.165, 1.14.13.39), encoded by OEOE_1118.
- H2O + L-argininium(1+) <-> NH4(+) + L-citrulline zwitterion in the intracellular. L-Arginine iminohydrolase (EC 3.5.3.15, 3.5.3.6), encoded by OEOE_1118 or MetaCyc_GHNL_1118_MONOMER.
- H(+) + diphosphate(3-) + AMP + (N(omega)-L-arginino)succinate(1-) <-> L-citrulline zwitterion + ATP + L-aspartate(1-) in the intracellular. L-Citrulline:L-aspartate ligase (AMP-forming) (EC 6.3.4.5), encoded by OEOE_0939 or MetaCyc_GHNL_939_MONOMER.
- H2O + N-acetyl-L-citrullinate <-> L-citrulline zwitterion + acetate in the intracellular. N-acetyl-L-citrulline amidohydrolase (EC 3.5.1.16, 3.5.1.-), encoded by MetaCyc_GHNL_1719_MONOMER or MetaCyc_GHNL_991_MONOMER.
- putrescine + acetate <-> N-acetylputrescinium + H2O in the intracellular. N-Acetylputrescine acetylhydrolase (EC 3.5.1.62), encoded by OEOE_0717.
- H(+) + N-acetylputrescinium + CoA <-> putrescine + acetyl-CoA(4-) in the intracellular. acetyl-CoA:putrescine N-acetyltransferase (EC 2.3.1.57), encoded by OEOE_0717.
- H(+) + CoA + N-acetyl-L-glutamate(2-) <-> acetyl-CoA(4-) + L-glutamate in the intracellular. acetyl-CoA:L-glutamate N-acetyltransferase (EC 2.1.4.1, 2.3.1.1), no gene assigned.
- H2O + L-glutamine zwitterion <-> NH4(+) + L-glutamate in the intracellular. L-Glutamine amidohydrolase (EC 1.4.1.13, 1.4.7.1, 3.5.1.2, 3.5.1.38, 4.3.3.6, 6.3.5.4, 6.3.5.5), encoded by OEOE_0952 or MetaCyc_GHNL_260_MONOMER or MetaCyc_GHNL_261_MONOMER or MetaCyc_GHNL_1036_MONOMER.
- 2-oxoglutarate + N(2)-acetyl-L-ornithine zwitterion <-> 2-acetamido-5-oxopentanoate + L-glutamate in the intracellular. N2-Acetyl-L-ornithine:2-oxoglutarate aminotransferase (EC 2.6.1.11), encoded by MetaCyc_GHNL_387_MONOMER.
- H(+) + N-acetyl-L-gamma-glutamyl phosphate(3-) + NADPH <-> 2-acetamido-5-oxopentanoate + NADP(+) + phosphate in the intracellular. N-acetyl-L-glutamate-5-semialdehyde:NADP+ 5-oxidoreductase (phosphrylating) (EC 1.2.1.38), no gene assigned.
- H2O + 4-guanidiniumylbutanamide(1+) <-> 4-guanidinobutanoic acid zwitterion + NH4(+) in the intracellular. 4-Guanidinobutanamide amidohydrolase (EC 3.5.1.4), encoded by OEOE_1486 or OEOE_1519 or MetaCyc_GHNL_368_MONOMER or MetaCyc_GHNL_547_MONOMER or MetaCyc_GHNL_1519_MONOMER.
- 3 H(+) + carbamoyl phosphate(2-) + 2 ADP + phosphate <-> CO(2) + NH4(+) + H2O + 2 ATP in the intracellular. Carbon-dioxide:ammonia ligase (ADP-forming,carbamate-phosphorylating) (EC 6.3.4.16), encoded by MetaCyc_GHNL_260_MONOMER or MetaCyc_GHNL_261_MONOMER.
- H2O + N(2)-acetyl-L-ornithine zwitterion <-> L-ornithinium(1+) + acetate in the intracellular. N2-Acetyl-L-ornithine amidohydrolase (EC 3.5.1.14, 3.5.1.16), encoded by MetaCyc_GHNL_1719_MONOMER or MetaCyc_GHNL_991_MONOMER.
- H(+) + L-citrulline zwitterion + phosphate <-> L-ornithinium(1+) + carbamoyl phosphate(2-) in the intracellular. Carbamoyl-phosphate:L-ornithine carbamoyltransferase (EC 2.1.3.3), encoded by MetaCyc_GHNL_258_MONOMER.
- L-argininium(1+) + fumarate(2-) <-> (N(omega)-L-arginino)succinate(1-) in the intracellular. 2-(Nomega-L-arginino)succinate arginine-lyase (fumarate-forming) (EC 4.3.2.1), no gene assigned.
- ATP + N-acetyl-L-glutamate(2-) <-> N-acetyl-L-gamma-glutamyl phosphate(3-) + ADP in the intracellular. ATP:N-acetyl-L-glutamate 5-phosphotransferase (EC 2.7.2.8), no gene assigned.